Path2Models BMID000000141761: Ether lipid metabolism
Organism: Sulfuricurvum kujiense (strain ATCC BAA-921 / DSM 16994 / JCM 11577 / YK-1)
4 reactions and 1 gene.
The model assigns no subsystems; reactions are grouped by the KEGG pathway of their KEGG reaction, so a group may be only a fragment of its pathway. Arrows are two-way because the pipeline did not curate directions.

1. Plasmanylcholine 2-acylhydrolase, EC 3.1.1.4
   1-alkyl-sn-glycero-3-phosphocholine + fatty acid anion <-> 2-acyl-1-alkyl-sn-glycero-3-phosphocholine + H2O  (intracellular)
   Genes: Sulku_2659
   KEGG R07387

2. Acyl-CoA:1-alkyl-sn-glycero-3-phosphocholine O-acyltransferase, EC 2.3.1.23, 2.3.1.63
   1-alkyl-sn-glycero-3-phosphocholine + acyl-CoA <-> CoA + 2-acyl-1-alkyl-sn-glycero-3-phosphocholine  (intracellular)
   Genes: Sulku_2659
   KEGG R03438

3. Plasmenylethanolamine 2-acylhydrolase, EC 3.1.1.4
   1-(alk-1-enyl)-sn-glycero-3-phosphoethanolamine + fatty acid anion <-> 1-(alk-1-enyl)-2-acyl-sn-glycero-3-phosphoethanolamine + H2O  (intracellular)
   Genes: Sulku_2659
   KEGG R07379

4. Acyl-CoA:1-alkenylglycerophosphoethanolamine O-acyltransferase, EC 2.3.1.121
   CoA + 1-(alk-1-enyl)-2-acyl-sn-glycero-3-phosphoethanolamine <-> acyl-CoA + 1-(alk-1-enyl)-sn-glycero-3-phosphoethanolamine  (intracellular)
   Genes: Sulku_2659
   KEGG R04413